A KEGG organism pathway
Organism: Rhodococcus sp. M8 (Prokaryotes > Bacteria > Actinomycetota > Rhodococcus)
Genes are placed on KEGG's reference pathway by orthology. The organism may not use every step.
Only part of this genome's gene assignments is listed here.

[Reaction sequence 1 (genes listed for only part of it)]
(1) D-Glucose 1-phosphate => dTDP-glucose. Reaction R02328.
(2) dTDP-glucose => dTDP-4-oxo-6-deoxy-D-glucose. dTDP-glucose <=> dTDP-4-oxo-6-deoxy-D-glucose + H2O (R06513, EC 4.2.1.46). Catalysed by dTDP-glucose 4,6-dehydratase: rfbB (ISO16_18865).
(3) dTDP-4-oxo-6-deoxy-D-glucose => dTDP-4-dehydro-beta-L-rhamnose. Reaction R06514.
(4) dTDP-4-dehydro-beta-L-rhamnose => dTDP-L-rhamnose. dTDP-L-rhamnose + NADP+ <=> dTDP-4-dehydro-beta-L-rhamnose + NADPH + H+ (R02777, EC 1.1.1.133). Catalysed by dTDP-4-dehydrorhamnose reductase: rfbD (ISO16_06990).

[Further reactions]
  myo-Inositol => 2,4,6/3,5-Pentahydroxycyclohexanone. myo-Inositol + NAD+ <=> 2,4,6/3,5-Pentahydroxycyclohexanone + NADH + H+ (R01183, EC 1.1.1.18). Catalysed by myo-inositol 2-dehydrogenase / D-chiro-inositol 1-dehydrogenase: ISO16_21640, ISO16_21670.

Name of this pathway: Streptomycin biosynthesis - Rhodococcus sp. M8
KEGG pathway rhmm00521
Class: Metabolism > Biosynthesis of other secondary metabolites

[Modules complete in this genome]
  dTDP-L-Rha biosynthesis, Glc-1P => dTDP-L-Rha (M00793)
